Cysteine Metabolism in an organism or community that the file does not name
Subsystem of CLasA4_M14 (cristalzucsd/Liberibacter), a genome-scale metabolic model of an organism or community that the file does not name. It holds 6 reactions and 6 genes.

- Acetyl-CoA + L-Serine <-> Coenzyme A + O-Acetyl-L-serine in the cytosol. Serine O-acetyltransferase (EC 2.3.1.30), encoded by VBICanLib130745_0562.
- O-Acetyl-L-serine + Hydrogen sulfide -> H+ + Acetate + L-Cysteine in the cytosol. Cysteine synthase (EC 2.5.1.47, 2.5.1.65), no gene assigned.
- ATP + L-Cysteine + TRNA(Cys) -> AMP + Diphosphate + L-Cysteinyl-tRNA(Cys) in the cytosol. Cysteinyl-tRNA synthetase (EC 6.1.1.15, 6.1.1.16), encoded by VBICanLib130745_0678.
- H2O + Cys Gly -> Glycine + L-Cysteine in the cytosol. Alanyl aminopeptidase (cys-gly) (EC 3.4.11.1, 3.4.11.2, 3.4.11.23), encoded by VBICanLib130745_0301.
- 2 H+ + 3-Sulfino-L-alanine -> L-Alanine + Sulfur dioxide in the cytosol. L-cysteine sulfinic acid desulfurase (EC 4.1.1.12, 4.4.1.1), encoded by (VBICanLib130745_1043) or (VBICanLib130745_1012).
- Glutaredoxin (reduced) + 3'-Phosphoadenylyl sulfate -> 2 H+ + Sulfite + Glutaredoxin (oxidized) + Adenosine 3',5'-bisphosphate in the cytosol. Phosphoadenylyl-sulfate reductase (glutaredoxin) (EC 1.8.4.8), encoded by VBICanLib130745_0081.

Genes: VBICanLib130745_0678, VBICanLib130745_0562, VBICanLib130745_0301, VBICanLib130745_1043, VBICanLib130745_1012, VBICanLib130745_0081